One subsystem of Path2Models BMID000000142192, a genome-scale metabolic model of Shewanella baltica BA175: 35 reactions and 28 genes.
The model assigns no subsystems; reactions are grouped by the KEGG pathway of their KEGG reaction, so a group may be only a fragment of its pathway. Arrows are two-way because the pipeline did not curate directions.

1. ATP:L-aspartate 4-phosphotransferase, EC 2.7.2.4
   ATP + L-aspartate(1-) ⇌ 4-phosphonato-L-aspartic acid(2-) + ADP  (intracellular)
   Genes: Sbal175_0628 or Sbal175_1238 or Sbal175_3056 or Sbal175_3638

2. L-Aspartate-4-semialdehyde:NADP+ oxidoreductase (phosphorylating), EC 1.2.1.11
   H(+) + 4-phosphonato-L-aspartic acid(2-) + NADPH ⇌ L-aspartate 4-semialdehyde + NADP(+) + phosphate  (intracellular)
   Genes: Sbal175_1609

3. L-Homoserine:NAD+ oxidoreductase, EC 1.1.1.3
   H(+) + NADH(2-) + L-aspartate 4-semialdehyde ⇌ L-homoserine zwitterion + NAD(+)  (intracellular)
   Genes: Sbal175_0628 or Sbal175_3056

4. L-homoserine:NADP+ oxidoreductase, EC 1.1.1.3
   H(+) + L-aspartate 4-semialdehyde + NADPH ⇌ L-homoserine zwitterion + NADP(+)  (intracellular)
   Genes: Sbal175_0628 or Sbal175_3056

5. Succinyl-CoA:L-homoserine O-succinyltransferase, EC 2.3.1.46
   CoA + O-succinyl-L-homoserinate(1-) ⇌ L-homoserine zwitterion + succinyl-CoA(5-)  (intracellular)
   Genes: Sbal175_2839

6. Methylthioadenosine methylthioribohydrolase, EC 3.2.2.16, 3.2.2.9
   adenine + 5-S-methyl-5-thio-alpha-D-ribofuranose ⇌ 5'-S-methyl-5'-thioadenosine + H2O  (intracellular)
   Genes: Sbal175_3107

7. S-adenosylmethioninamine:putrescine 3-aminopropyltransferase, EC 2.5.1.16
   H(+) + spermidine(3+) + 5'-S-methyl-5'-thioadenosine ⇌ putrescine + S-adenosylmethioninaminium  (intracellular)
   Genes: Sbal175_0918

8. S-adenosyl-L-methionine carboxy-lyase [(5-deoxy-5-adenosyl)(3-aminopropyl)methylsulfonium-forming], EC 4.1.1.50
   H(+) + S-adenosyl-L-methionine ⇌ CO(2) + S-adenosylmethioninaminium  (intracellular)
   Genes: Sbal175_2575

9. S-adenosylmethioninamine:spermidine 3-aminopropyltransferase, EC 2.5.1.16, 2.5.1.22
   H(+) + 5'-S-methyl-5'-thioadenosine + spermine(4+) ⇌ spermidine(3+) + S-adenosylmethioninaminium  (intracellular)
   Genes: Sbal175_0918

10. L-cystathionine L-homocysteine-lyase (deaminating; pyruvate-forming), EC 4.4.1.8
   H2O + L-cystathionine dizwitterion ⇌ homocysteine zwitterion + NH4(+) + pyruvate  (intracellular)
   Genes: Sbal175_2514

11. 5-Methyltetrahydrofolate:L-homocysteine S-methyltransferase, EC 2.1.1.13, 2.1.1.14
   L-methionine zwitterion + (6S)-5,6,7,8-tetrahydrofolate ⇌ homocysteine zwitterion + 5-methyltetrahydrofolate(2-)  (intracellular)
   Genes: Sbal175_1004 or Sbal175_1220 or Sbal175_3556

12. 5-Methyltetrahydropteroyltri-L-glutamate:L-homocysteine S-methyltransferase, EC 2.1.1.14
   homocysteine zwitterion + 5-methyltetrahydropteroyltri-L-glutamate(4-) ⇌ tetrahydropteroyltri-L-glutamate(4-) + L-methionine zwitterion  (intracellular)
   Genes: Sbal175_1220 or Sbal175_3556 or Sbal175_1004

13. R07396, EC 2.6.1.2, 2.6.1.42, 2.6.1.5, 2.6.1.57, 2.6.1.6, 2.6.1.73
   4-methylthio-2-oxobutanoate + L-glutamate ⇌ 2-oxoglutarate + L-methionine zwitterion  (intracellular)
   Genes: Sbal175_2263

14. ATP:L-methionine S-adenosyltransferase, EC 2.5.1.6
   H2O + ATP + L-methionine zwitterion ⇌ diphosphate(3-) + S-adenosyl-L-methionine + phosphate  (intracellular)
   Genes: Sbal175_3447

15. S-Adenosyl-L-methionine:DNA (cytosine-5-)-methyltransferase, EC 2.1.1.37
   H(+) + a DNA 5-methylcytosine + S-adenosyl-L-homocysteine ⇌ DNA-Cytosines + S-adenosyl-L-methionine  (intracellular)
   Genes: Sbal175_3882

16. S-Adenosyl-L-methionine:L-homocysteine S-methyltransferase, EC 2.1.1.-, 2.1.1.10
   H(+) + S-adenosyl-L-homocysteine + L-methionine zwitterion ⇌ homocysteine zwitterion + S-adenosyl-L-methionine  (intracellular)
   Genes: Sbal175_1004 or Sbal175_1220 or Sbal175_3556

17. S-(5-deoxy-D-ribos-5-yl)-L-homocysteine homocysteine-lyase [(4S)-4,5-dihydroxypentan-2,3-dione-forming], EC 4.4.1.21
   homocysteine zwitterion + (S)-4,5-dihydroxypentane-2,3-dione ⇌ S-(5-deoxy-D-ribos-5-yl)-L-homocysteine zwitterion  (intracellular)
   Genes: Sbal175_3343

18. S-Adenosyl-L-homocysteine homocysteinylribohydrolase, EC 3.2.2.9
   adenine + S-(5-deoxy-D-ribos-5-yl)-L-homocysteine zwitterion ⇌ S-adenosyl-L-homocysteine + H2O  (intracellular)
   Genes: Sbal175_3107

19. O4-succinyl-L-homoserine:hydrogen sulfide S-(3-amino-3-carboxypropyl)transferase, EC 2.5.1.-, 2.5.1.48, 4.2.99.9
   O-succinyl-L-homoserinate(1-) + hydrogen sulfide ⇌ homocysteine zwitterion + succinate(2-)  (intracellular)
   Genes: Sbal175_0627

20. O-acetyl-L-homoserine acetate-lyase (L-homocysteine forming), EC 2.5.1.49
   H(+) + thioredoxin + trioxidosulfanidosulfate(1-) + O-acetyl-L-homoserine zwitterion ⇌ homocysteine zwitterion + thioredoxin disulfide + acetate + HSO(3)(-)  (intracellular)
   Genes: Sbal175_0627 or Sbal175_3350

21. O3-acetyl-L-serine:hydrogen-sulfide 2-amino-2-carboxyethyltransferase, EC 2.5.1.47, 2.5.1.49, 2.5.1.65, 4.2.99.8
   acetate + L-cysteine zwitterion ⇌ O-acetyl-L-serine zwitterion + hydrogen sulfide  (intracellular)
   Genes: Sbal175_1681 or Sbal175_2302 or Sbal175_3266

22. acetyl-CoA:L-serine O-acetyltransferase, EC 2.3.1.30
   CoA + O-acetyl-L-serine zwitterion ⇌ acetyl-CoA(4-) + L-serine  (intracellular)
   Genes: Sbal175_1983

23. L-Serine hydro-lyase, EC 4.3.1.17
   2-aminoacrylic acid + H2O ⇌ L-serine  (intracellular)
   Genes: Sbal175_1963

24. O3-Acetyl-L-serine acetate-lyase (adding hydrogen sulfide), EC 2.5.1.47, 2.5.1.48
   H(+) + S-sulfo-L-cysteine + acetate ⇌ trioxidosulfanidosulfate(1-) + O-acetyl-L-serine zwitterion  (intracellular)
   Genes: Sbal175_3266

25. 3-Mercaptopyruvate:cyanide sulfurtransferase, EC 2.8.1.2
   pyruvate + trioxidosulfanidosulfate(1-) ⇌ 3-mercaptopyruvate + HSO(3)(-)  (intracellular)
   Genes: Sbal175_3168

26. L-Cysteine hydrogen-sulfide-lyase (deaminating; pyruvate-forming), EC 4.1.99.1, 4.4.1.1, 4.4.1.8
   H2O + L-cysteine zwitterion ⇌ H(+) + NH4(+) + pyruvate + hydrogen sulfide  (intracellular)
   Genes: Sbal175_2514

27. O-acetyl-L-homoserine:hydrogen sulfide S-(3-amino-3-carboxypropyl)transferase, EC 2.5.1.49, 4.2.99.10, 4.2.99.8
   O-acetyl-L-homoserine zwitterion + hydrogen sulfide ⇌ homocysteine zwitterion + acetate  (intracellular)
   Genes: Sbal175_3350 or Sbal175_0627

28. O-Acetyl-L-homoserine succinate-lyase (adding cysteine), EC 2.5.1.48, 2.5.1.49, 4.2.99.9
   H(+) + acetate + L-cystathionine dizwitterion ⇌ L-cysteine zwitterion + O-acetyl-L-homoserine zwitterion  (intracellular)
   Genes: Sbal175_0627

29. O-Succinyl-L-homoserine succinate-lyase (adding cysteine), EC 2.5.1.48, 4.2.99.9
   H(+) + succinate(2-) + L-cystathionine dizwitterion ⇌ L-cysteine zwitterion + O-succinyl-L-homoserinate(1-)  (intracellular)
   Genes: Sbal175_0627

30. O-Succinyl-L-homoserine succinate-lyase (deaminating; 2-oxobutanoate-forming), EC 2.5.1.48, 4.2.99.9
   H(+) + H2O + O-succinyl-L-homoserinate(1-) ⇌ 2 H(+) + NH4(+) + 2-oxobutanoate + succinate(2-)  (intracellular)
   Genes: Sbal175_0627

31. L-methionine methanethiol-lyase (deaminating;2-oxobutanoate-forming), EC 4.4.1.11
   H2O + L-methionine zwitterion ⇌ NH4(+) + 2-oxobutanoate + methanethiol  (intracellular)
   Genes: Sbal175_2716 or Sbal175_3937

32. L-Cystine L-Cysteine-lyase (deaminating), EC 4.4.1.1, 4.4.1.8
   H2O + L-cystine zwitterion ⇌ NH4(+) + pyruvate + 3-disulfanyl-L-alanine zwitterion  (intracellular)
   Genes: Sbal175_2514

33. L-Methionine:oxygen oxidoreductase (deaminating), EC 1.4.3.2
   H2O + dioxygen + L-methionine zwitterion ⇌ NH4(+) + hydrogen peroxide + 4-methylthio-2-oxobutanoate  (intracellular)
   Genes: Sbal175_2263

34. Trimethylaminoacetate:L-homosysteine S-methyltransferase, EC 2.1.1.5
   homocysteine zwitterion + betaine ⇌ N,N-dimethylglycine zwitterion + L-methionine zwitterion  (intracellular)
   Genes: Sbal175_1004 or Sbal175_1220 or Sbal175_3556

35. 2-hydroxy-5-(methylthio)-3-oxopent-1-enyl phosphate phosphohydrolase, EC 3.1.3.77, 3.1.3.87
   H2O + 5-(methylsulfanyl)-2,3-dioxopentyl phosphate(2-) ⇌ H(+) + 1,2-dihydroxy-3-keto-5-methylthiopentene + phosphate  (intracellular)
   Genes: Sbal175_0093

Genes: Sbal175_0628, Sbal175_1238, Sbal175_3056, Sbal175_3638, Sbal175_1609, Sbal175_2263, Sbal175_3107, Sbal175_0918, Sbal175_2575, Sbal175_1004, Sbal175_1220, Sbal175_3556, Sbal175_2514, Sbal175_3447, Sbal175_3882, Sbal175_3343, Sbal175_0627, Sbal175_2716, Sbal175_3937, Sbal175_0093, Sbal175_1681, Sbal175_2302, Sbal175_3266, Sbal175_1983, Sbal175_1963, Sbal175_3168, Sbal175_2839, Sbal175_3350

Subsystem: Cysteine and methionine metabolism